Cardiolipin Biosynthesis CL(i-12:0/i-22:0/i-21:0/a-17:0) (SMP0054565, PW055473)

Organism: Homo sapiens
Category: Disease

Description:
Cardiolipin (CL) is an important component of the inner mitochondrial membrane where it constitutes about 20% of the total lipid composition. It is essential for the optimal function of numerous enzymes that are involved in mitochondrial energy metabolism. (Wikipedia) Cardiolipin biosynthesis occurs mainly in the mitochondria, but there also exists an alternative synthesis route for CDP-diacylglycerol that takes place in the endoplasmic reticulum. This second route may supplement this pathway. All membrane-localized enzymes are coloured dark green in the image. First, dihydroxyacetone phosphate (or glycerone phosphate) from glycolysis is used by the cytosolic enzyme glycerol-3-phosphate dehydrogenase [NAD(+)] to synthesize sn-glycerol 3-phosphate. Second, the mitochondrial outer membrane enzyme glycerol-3-phosphate acyltransferase esterifies an acyl-group to the sn-1 position of sn-glycerol 3-phosphate to form 1-acyl-sn-glycerol 3-phosphate (lysophosphatidic acid or LPA). Third, the enzyme 1-acyl-sn-glycerol-3-phosphate acyltransferase converts LPA into phosphatidic acid (PA or 1,2-diacyl-sn-glycerol 3-phosphate) by esterifying an acyl-group to the sn-2 position of the glycerol backbone. PA is then transferred to the inner mitochondrial membrane to continue cardiolipin synthesis. Fourth, magnesium-dependent phosphatidate cytidylyltransferase catalyzes the conversion of PA into CDP-diacylglycerol. Fifth, CDP-diacylglycerol--glycerol-3-phosphate 3-phosphatidyltransferase synthesizes phosphatidylglycerophosphate (PGP). Sixth, phosphatidylglycerophosphatase and protein-tyrosine phosphatase dephosphorylates PGP to form phosphatidylglycerol (PG). Last, cardiolipin synthase catalyzes the synthesis of cardiolipin by transferring a phosphatidyl group from a second CDP-diacylglycerol to PG. It requires a divalent metal cation cofactor. Newly synthesized cardiolipins undergo remodeling, a process carried out by the enzyme tafazzin. A mutated tafazzin gene disrupts this post-synthetic remodeling and causes Barth syndrome (BTHS), an X-linked human disease (PMID: 16973164). BTHS patients seem to lack acyl specificity and consequently, many potential cardiolipin species can exist (PMID: 16226238).

Reactions:
1. NADH + Dihydroxyacetone phosphate + Hydrogen Ion => NAD + Glycerol 3-phosphate; catalyst: Glycerol-3-phosphate dehydrogenase [NAD(+)], cytoplasmic (GPD1)
2. Isododecanoyl-CoA + Glycerol 3-phosphate => Coenzyme A + LPA(i-12:0/0:0); catalyst: Glycerol-3-phosphate acyltransferase 1, mitochondrial (GPAM)
3. LPA(i-12:0/0:0) + Isodocosanoyl-CoA => Coenzyme A + PA(i-12:0/i-22:0); catalyst: 1-acyl-sn-glycerol-3-phosphate acyltransferase epsilon (AGPAT5)
4. PA(i-12:0/i-22:0) + Cytidine triphosphate => CDP-DG(i-12:0/i-22:0) + Pyrophosphate; catalyst: Phosphatidate cytidylyltransferase 2 (CDS2); EC 2.7.7.41
5. CDP-DG(i-12:0/i-22:0) + Glycerol 3-phosphate => Cytidine monophosphate + PGP(i-12:0/i-22:0); catalyst: CDP-diacylglycerol--glycerol-3-phosphate 3-phosphatidyltransferase, mitochondrial (PGS1); EC 2.7.8.5
6. Water + PGP(i-12:0/i-22:0) => PG(i-12:0/i-22:0) + Phosphate; catalyst: Phosphatidylglycerophosphatase and protein-tyrosine phosphatase 1 (PTPMT1)
7. PG(i-12:0/i-22:0) + CDP-DG(i-21:0/a-17:0) => Cytidine monophosphate + CL(i-12:0/i-22:0/i-21:0/a-17:0); catalyst: Cardiolipin synthase (CRLS1)

Linked pathways:
Glycolysis via Dihydroxyacetone phosphate

Proteins:
Phosphatidate cytidylyltransferase 2 (CDS2, O95674); Cardiolipin synthase (CRLS1, Q9UJA2); CDP-diacylglycerol--glycerol-3-phosphate 3-phosphatidyltransferase, mitochondrial (PGS1, Q32NB8); Glycerol-3-phosphate acyltransferase 1, mitochondrial (GPAM, Q9HCL2); Glycerol-3-phosphate dehydrogenase [NAD(+)], cytoplasmic (GPD1, P21695); Phosphatidylglycerophosphatase and protein-tyrosine phosphatase 1 (PTPMT1, Q8WUK0); 1-acyl-sn-glycerol-3-phosphate acyltransferase epsilon (AGPAT5, Q9NUQ2)

Metabolites:
CDP-DG(i-12:0/i-22:0); CDP-DG(i-21:0/a-17:0); CL(i-12:0/i-22:0/i-21:0/a-17:0); Coenzyme A; Cytidine monophosphate; Cytidine triphosphate; Dihydroxyacetone phosphate; Glycerol 3-phosphate; Hydrogen Ion; Isodocosanoyl-CoA; Isododecanoyl-CoA; LPA(i-12:0/0:0); NAD; NADH; PA(i-12:0/i-22:0); PG(i-12:0/i-22:0); PGP(i-12:0/i-22:0); Phosphate; Pyrophosphate; Water

References:
PMID 16678169, PMID 21173190, PMID 22409430, PMID 18238778, PMID 16460752, PMID 24549054, PMID 7772607, PMID 14702039, PMID 17974005